di-trans,poly-cis-undecaprenyl phosphate biosynthesis in Faecalibacterium taiwanense
Subsystem of faecalibacterium_taiwanense (brovolia/bacmodel), a genome-scale metabolic model of Faecalibacterium taiwanense. It holds 10 reactions and 2 genes.

1. (2E,6E)-farnesyl-diphosphate:isopentenyl-diphosphate cistransferase (adding 8 isopentenyl units) (rxn04308_c0), EC 2.5.1.31
   7 Isopentenyldiphosphate + trans,trans,cis-Geranylgeranyl diphosphate -> 7 PPi + 7 H+ + Bactoprenyl diphosphate  (cytosol)
   Genes: scaffold7_size177181_47

2. Undecaprenyl-diphosphate phosphohydrolase (rxn03901_c0), EC 3.6.1.27
   H2O + Bactoprenyl diphosphate -> Phosphate + 2 H+ + Undecaprenylphosphate  (cytosol)
   Genes: scaffold9_size116222_69

3. Undecaprenyl diphosphate synthase (rxn09345_c0), EC 2.5.1.31
   8 Isopentenyldiphosphate + Farnesyldiphosphate -> 8 PPi + 8 H+ + Bactoprenyl diphosphate  (cytosol)
   Genes: scaffold7_size177181_47

4. trans,trans,cis-geranylgeranyl-diphosphate:isopentenyl-diphosphate (rxn33834_c0), EC 2.5.1.31
   H+ + Isopentenyldiphosphate + trans,trans,cis-Geranylgeranyl diphosphate -> PPi + ditrans,dicis-Pentaprenyl diphosphate  (cytosol)
   Genes: scaffold7_size177181_47

5. ditrans,dicis-pentaprenyl-diphosphate:isopentenyl-diphosphate (rxn33576_c0), EC 2.5.1.31
   Isopentenyldiphosphate + ditrans,dicis-Pentaprenyl diphosphate -> PPi + H+ + ditrans,tricis-Hexaprenyl diphosphate  (cytosol)
   Genes: scaffold7_size177181_47

6. ditrans,tricis-hexaprenyl-diphosphate:isopentenyl-diphosphate (rxn33320_c0), EC 2.5.1.31
   Isopentenyldiphosphate + ditrans,tricis-Hexaprenyl diphosphate -> PPi + H+ + ditrans,tetracis-Heptaprenyl diphosphate  (cytosol)
   Genes: scaffold7_size177181_47

7. ditrans,tetracis-heptaprenyl-diphosphate:isopentenyl-diphosphate (rxn33047_c0), EC 2.5.1.31
   Isopentenyldiphosphate + ditrans,tetracis-Heptaprenyl diphosphate -> PPi + H+ + ditrans,pentacis-Octaprenyl diphosphate  (cytosol)
   Genes: scaffold7_size177181_47

8. ditrans,pentacis-octaprenyl-diphosphate:isopentenyl-diphosphate (rxn32808_c0), EC 2.5.1.31
   Isopentenyldiphosphate + ditrans,pentacis-Octaprenyl diphosphate -> PPi + H+ + ditrans,hexacis-Nonaprenyl diphosphate  (cytosol)
   Genes: scaffold7_size177181_47

9. ditrans,hexacis-nonaprenyl-diphosphate:isopentenyl-diphosphate (rxn32623_c0), EC 2.5.1.31
   Isopentenyldiphosphate + ditrans,hexacis-Nonaprenyl diphosphate -> PPi + 3 H+ + all trans Decaprenyl diphosphate  (cytosol)
   Genes: scaffold7_size177181_47

10. Di-trans-poly-cis-decaprenylcistransferase (rxn33674_c0), EC 2.5.1.31
   Isopentenyldiphosphate + all trans Decaprenyl diphosphate -> PPi + H+ + Bactoprenyl diphosphate  (cytosol)
   Genes: scaffold7_size177181_47

Genes: scaffold9_size116222_69, scaffold7_size177181_47